Cysteine Metabolism in an organism or community that the file does not name
Subsystem of SRR9274702.asm1 (Gibbons-Lab/2021_microbiome_course_data), a genome-scale metabolic model of an organism or community that the file does not name. It holds 13 reactions and 13 genes.
The model file names no subsystems; reactions are grouped by the subsystem or pathway that their identifiers have in BiGG, VMH, KEGG or MetaCyc, so a group may be only a fragment of its pathway.

1. 3-sulfino-alanine transaminase (irreversible) (3SALATAi), EC 2.6.1.1
   3-Sulfino-L-alanine + 2-Oxoglutarate + H+ <=> 3-Sulfinopyruvate + L-Glutamate  (cytosol)
   Genes: k141_9_40

2. Alanyl aminopeptidase (cys-gly) (AMPTASECG), EC 3.4.11.1, 3.4.11.2, 3.4.11.23, 3.4.13.-, 3.4.13.18
   Cys Gly + H2O => L-Cysteine + Glycine  (cytosol)
   Genes: k141_52_19 or k141_65_124 or k141_65_151

3. Cysteine Desulfhydrase (CYSDS), EC 4.4.1.1, 4.4.1.28, 4.4.1.8
   L-Cysteine + H2O => Hydrogen sulfide + Ammonium + Pyruvate  (cytosol)
   Genes: k141_16_63 or k141_26_109 or k141_52_55 or k141_9_22

4. Cysteine synthase (CYSS), EC 2.5.1.47, 2.5.1.65
   O-Acetyl-L-serine + Hydrogen sulfide => Acetate + L-Cysteine + H+  (cytosol)
   Genes: k141_32_10 or k141_52_54

5. Cysteine desulfurase (CYSDSF)
   L-Cysteine <=> L-Alanine + Sulfur  (cytosol)
   Genes: k141_65_124

6. Cysteine transaminase (CYSTA), EC 2.6.1.1, 2.6.1.3
   2-Oxoglutarate + L-Cysteine => L-Glutamate + Mercaptopyruvate  (cytosol)
   Genes: k141_16_14 or k141_9_40

7. Cysteine synthase (CYSS_2), EC 2.5.1.47, 2.5.1.65
   O-Acetyl-L-serine + Hydrogen sulfide => Acetate + L-Cysteine + H+  (cytosol)
   Genes: k141_52_54

8. ASPA2
   3-Sulfino-L-alanine + 2-Oxoglutarate + H+ => 3-Sulfinopyruvate + L-Glutamate  (cytosol)
   Genes: k141_9_40

9. Phosphoadenylyl-sulfate reductase (thioredoxin) (PAPSR), EC 1.8.4.8
   3'-Phosphoadenylyl sulfate + Reduced thioredoxin => 2 H+ + Adenosine 3',5'-bisphosphate + Sulfite + Oxidized thioredoxin  (cytosol)
   Genes: k141_40_13

10. Serine O-acetyltransferase (SERAT), EC 2.3.1.30
   Acetyl-CoA + L-Serine <=> O-Acetyl-L-serine + Coenzyme A  (cytosol)
   Genes: k141_47_25

11. Cysteine synthase  Thiosulfate (AHSERL4), EC 2.5.1.47, 2.5.1.49, 4.2.99.8
   O-Acetyl-L-serine + Reduced thioredoxin + Thiosulfate => Acetate + L-Cysteine + H+ + Sulfite + Oxidized thioredoxin  (cytosol)
   Genes: k141_32_10 or k141_52_54

12. O-acetyl-L-serine sulfhydrylase (SLCYSS), EC 2.5.1.47
   O-Acetyl-L-serine + Thiosulfate => Acetate + S-Sulfo-L-cysteine  (cytosol)
   Genes: k141_26_109 or k141_52_54

13. S-sulfo-L-cysteine sulfite lyase (SCYSSL)
   2 Reduced glutathione + S-Sulfo-L-cysteine => L-Cysteine + Oxidized glutathione + H+ + Sulfite  (cytosol)